Pantothenate and CoA biosynthesis in Carnobacterium inhibens subsp. gilichinskyi
Subsystem of KBase model GCF_000493735.1, a genome-scale metabolic model of Carnobacterium inhibens subsp. gilichinskyi. It holds 11 reactions and 6 genes.
The model file names no subsystems; reactions are grouped by the subsystem or pathway that their identifiers have in BiGG, VMH, KEGG or MetaCyc, so a group may be only a fragment of its pathway.

reaction | equation | compartment | EC | gene rule | PMID
CoA:apo-[acyl-carrier-protein] pantetheinephosphotransferase | CoA + apo-ACP <=> Adenosine 3-5-bisphosphate + ACP | cytosol | 2.7.8.-, 2.7.8.7 | Q783_RS01080 | -
ATP:pantothenate 4'-phosphotransferase | ATP + PAN <=> ADP + H+ + 4-phosphopantothenate | cytosol | 2.7.1.33 | Q783_RS08205 | -
(R)-4'-Phosphopantothenate:L-cysteine ligase | CTP + L-Cysteine + 4-phosphopantothenate => PPi + CMP + 2 H+ + (R)-4'-Phosphopantothenoyl-L-cysteine | cytosol | 6.3.2.5 | Q783_RS04305 | -
N-[(R)-4'-Phosphopantothenoyl]-L-cysteine carboxy-lyase | H+ + (R)-4'-Phosphopantothenoyl-L-cysteine => CO2 + Phosphopantetheine | cytosol | 4.1.1.36 | Q783_RS04305 | -
ATP:pantetheine-4'-phosphate adenylyltransferase | ATP + Phosphopantetheine <=> PPi + Dephospho-CoA | cytosol | 2.7.7.3 | Q783_RS04105 | -
ATP:dephospho-CoA 3'-phosphotransferase | ATP + Dephospho-CoA => ADP + CoA + H+ | cytosol | 2.7.1.24 | Q783_RS03200 | -
(R)-4'-Phosphopantothenate:L-cysteine ligase | ATP + L-Cysteine + 4-phosphopantothenate => PPi + AMP + 2 H+ + (R)-4'-Phosphopantothenoyl-L-cysteine | cytosol | 6.3.2.5, 6.3.2.51 | Q783_RS04305 | -
(R)-Pantoate:NADP+ 2-oxidoreductase | NADP + Pantoate <=> NADPH + H+ + 2-Dehydropantoate | cytosol | 1.1.1.169 | Q783_RS09670 | -
2,3-Dihydroxy-3-methylbutanoate:NADP+ oxidoreductase (isomerizing) | NADPH + H+ + ALCTT => NADP + 2,3-Dihydroxy-isovalerate | cytosol | 1.1.1.86 | - | -
2,3-Dihydroxy-3-methylbutanoate hydro-lyase | 2,3-Dihydroxy-isovalerate => H2O + 3-Methyl-2-oxobutanoate | cytosol | 4.2.1.9 | - | -
5,10-Methylenetetrahydrofolate:3-methyl-2-oxobutanoate hydroxymethyltransferase | H2O + 3-Methyl-2-oxobutanoate + 5-10-Methylenetetrahydrofolate => Tetrahydrofolate + 2-Dehydropantoate | cytosol | 2.1.2.11 | - | -

Genes: Q783_RS04305, Q783_RS03200, Q783_RS04105, Q783_RS01080, Q783_RS08205, Q783_RS09670